# De Novo Triacylglycerol Biosynthesis TG(20:0/20:4(5Z,8Z,11Z,14Z)/24:1(15Z)) (SMP0091542, PW092563)

Organism: Rattus norvegicus
Category: Metabolic

## Description
A triglyceride (TG, triacylglycerol, TAG, or triacylglyceride) is an ester derived from glycerol and three fatty acids. Triglycerides are the main constituents of body fat in humans and other animals, as well as vegetable fat. They are also present in the blood to enable the bidirectional transference of adipose fat and blood glucose from the liver, and are a major component of human skin oils (Wikipedia). De novo biosynthesis of triglycerides is also known as the phosphatidic acid pathway, and it is mainly associated with the liver and adipose tissue. All membrane-localized enzymes are coloured dark green in the image. First, dihydroxyacetone phosphate (or glycerone phosphate) from glycolysis is used by the cytosolic enzyme glycerol-3-phosphate dehydrogenase [NAD(+)] to synthesize sn-glycerol 3-phosphate. Second, the mitochondrial outer membrane enzyme glycerol-3-phosphate acyltransferase esterifies an acyl-group to the sn-1 position of sn-glycerol 3-phosphate to form 1-acyl-sn-glycerol 3-phosphate (lysophosphatidic acid or LPA). The next three steps are localized to the endoplasmic reticulum membrane. The enzyme 1-acyl-sn-glycerol-3-phosphate acyltransferase converts LPA into phosphatidic acid (1,2-diacyl-sn-glycerol 3-phosphate) by esterifying an acyl-group to the sn-2 position of the glycerol backbone. Next, magnesium-dependent phosphatidate phosphatase catalyzes the conversion of phosphatidic acid into diacylglycerol. Last, the enzyme diacylglycerol O-acyltransferase synthesizes triacylglycerol from diacylglycerol and a fatty acyl-CoA.

## Reactions
1. NADH + Dihydroxyacetone phosphate + Hydrogen Ion => NAD + Glycerol 3-phosphate; enzyme: Glycerol-3-phosphate dehydrogenase [NAD(+)], cytoplasmic (Gpd1l)
2. Eicosanoyl-CoA + Glycerol 3-phosphate => Coenzyme A + LPA(20:0/0:0); enzyme: Glycerol-3-phosphate acyltransferase 2, mitochondrial (Gpat2)
3. Transport: LPA(20:0/0:0) [Mitochondrial Outer Membrane] => LPA(20:0/0:0) [Endoplasmic Reticulum Membrane]
4. LPA(20:0/0:0) + Arachidonyl-CoA => Coenzyme A + PA(20:0/20:4(5Z,8Z,11Z,14Z)); enzyme: 1-acylglycerol-3-phosphate O-acyltransferase 1
5. Water + PA(20:0/20:4(5Z,8Z,11Z,14Z)) => DG(20:0/20:4(5Z,8Z,11Z,14Z)/0:0) + Phosphate; enzyme: Lipin 2
6. Nervonoyl-CoA + DG(20:0/20:4(5Z,8Z,11Z,14Z)/0:0) => Coenzyme A + TG(20:0/20:4(5Z,8Z,11Z,14Z)/24:1(15Z)); enzyme: Diacylglycerol O-acyltransferase (Dgat1)

## Linked pathways
Glycolysis via Dihydroxyacetone phosphate

## Proteins
Glycerol-3-phosphate dehydrogenase [NAD(+)] (Gpd1l, D3ZAP9); Glycerol-3-phosphate acyltransferase 2, mitochondrial (Gpat2, D3ZI76); 1-acylglycerol-3-phosphate O-acyltransferase 1; Lipin 2; Diacylglycerol O-acyltransferase 1 (Dgat1, Q9ERM3)

## Metabolites
Arachidonyl-CoA; Coenzyme A; DG(20:0/20:4(5Z,8Z,11Z,14Z)/0:0); Dihydroxyacetone phosphate; Eicosanoyl-CoA; Glycerol 3-phosphate; Hydrogen Ion; LPA(20:0/0:0); NAD; NADH; Nervonoyl-CoA; PA(20:0/20:4(5Z,8Z,11Z,14Z)); Phosphate; TG(20:0/20:4(5Z,8Z,11Z,14Z)/24:1(15Z)); Water